YL31 (AGStecher/OMM12-Resource): C4 photosynthetic carbon assimilation cycle, NAD-ME type
Organism: Flavonifractor plautii
12 reactions and 6 genes.

1. (S)-malate:NAD+ oxidoreductase (decarboxylating), EC 1.1.1.38
   NAD + L-Malate => CO2 + Pyruvate + NADH  (cytosol)
   Genes: QQR04700_1 or QQR07522_1

2. ATP:pyruvate,phosphate phosphotransferase, EC 2.7.9.1
   Phosphate + Pyruvate + ATP => PPi + 2 H+ + AMP + Phosphoenolpyruvate  (cytosol)
   Genes: QQR07493_1

3. phosphate:oxaloacetate carboxy-lyase (adding phosphate;phosphoenolpyruvate-forming), EC 4.1.1.31
   H2O + CO2 + Phosphoenolpyruvate => Phosphate + H+ + Oxaloacetate  (cytosol)

4. oxaloacetate carboxy-lyase (pyruvate-forming), EC 1.1.1.40
   H+ + Oxaloacetate => CO2 + Pyruvate  (cytosol)
   Genes: QQR06753_1 or QQR04700_1 or QQR07522_1

5. L-Alanine:2-oxoglutarate aminotransferase, EC 2.6.1.2
   2-Oxoglutarate + L-Alanine <=> Pyruvate + L-Glutamate  (cytosol)

6. L-Aspartate:2-oxoglutarate aminotransferase, EC 2.6.1.1
   2-Oxoglutarate + L-Aspartate <=> L-Glutamate + Oxaloacetate  (cytosol)
   Genes: QQR05048_1 or QQR07658_1

7. L-Phenylalanine:2-oxoglutarate aminotransferase, EC 2.6.1.1, 2.6.1.57, 2.6.1.27
   2-Oxoglutarate + L-Phenylalanine <=> L-Glutamate + Phenylpyruvate  (cytosol)
   Genes: QQR05048_1 or QQR07658_1

8. L-Tyrosine:2-oxoglutarate aminotransferase, EC 2.6.1.1
   2-Oxoglutarate + L-Tyrosine <=> L-Glutamate + p-hydroxyphenylpyruvate  (cytosol)
   Genes: QQR05048_1 or QQR07658_1

9. L-Cysteine:2-oxoglutarate aminotransferase, EC 2.6.1.1
   2-Oxoglutarate + L-Cysteine <=> L-Glutamate + Mercaptopyruvate  (cytosol)
   Genes: QQR05048_1 or QQR07658_1

10. L-Cysteate:2-oxoglutarate aminotransferase, EC 2.6.1.1
   2-Oxoglutarate + L-Cysteate <=> L-Glutamate + 3-Sulfopyruvate  (cytosol)
   Genes: QQR05048_1 or QQR07658_1

11. 3-Sulfino-L-alanine:2-oxoglutarate aminotransferase, EC 2.6.1.1
   2-Oxoglutarate + 3-Sulfinoalanine <=> L-Glutamate + 3-Sulfinopyruvate  (cytosol)
   Genes: QQR05048_1 or QQR07658_1

12. L-erythro-4-Hydroxyglutamate:2-oxoglutarate aminotransferase, EC 2.6.1.1
   2-Oxoglutarate + (2S,4R)-2-amino-4-hydroxypentanedioate <=> L-Glutamate + (2R)-2-hydroxy-4-oxopentanedioate  (cytosol)
   Genes: QQR05048_1 or QQR07658_1